One subsystem of 2702.94 (emmamglass/bacterialvaginosis_interactions), a genome-scale metabolic model of Gardnerella vaginalis: 33 reactions and 6 genes.
The model file names no subsystems; reactions are grouped by the subsystem or pathway that their identifiers have in BiGG, VMH, KEGG or MetaCyc, so a group may be only a fragment of its pathway.
Gene identifiers with a prefix, such as bang:BBAG_0159, appear to be sequence matches in KEGG and can belong to other species.

1. 3-Oxo-Dodecanoyl-[Acyl-Carrier Protein] Reductase, EC 1.1.1.100, 2.3.1.85, 2.3.1.86
   D-3-Hydroxydodecanoyl-[acp] + NADP <=> 3-oxododecanoyl-acp + NADPH  (cytosol)
   Genes: bang:BBAG_0159

2. 3-oxo-dodecanoyl-[acyl-carrier protein] synthase, EC 2.3.1.179, 2.3.1.180, 2.3.1.41
   Decanoyl-ACP + Malonyl-acyl-carrierprotein- <=> CO2 + 3-oxododecanoyl-acp + ACP  (cytosol)
   Genes: bang:BBAG_0159

3. 3-oxoacyl-[acyl-carrier-protein] synthase, EC 2.3.1.179, 2.3.1.180, 2.3.1.41
   Myristoyl-ACP + Malonyl-acyl-carrierprotein- <=> 3-oxohexadecanoyl-acp + ACP + CO2  (cytosol)
   Genes: bang:BBAG_0159

4. (3R)-3-Hydroxypalmitoyl-[acyl-carrier-protein]:NADP+ oxidoreductase, EC 1.1.1.100, 2.3.1.85, 2.3.1.86
   R-3-hydroxypalmitoyl-acyl-carrierprotein- + NADP + 2 H+ <=> NADPH + 3-oxohexadecanoyl-acp  (cytosol)
   Genes: bang:BBAG_0159

5. Acetoacetyl-[Acyl-Carrier Protein] Synthase, EC 2.3.1.179, 2.3.1.180, 2.3.1.41
   Acetyl-ACP + Malonyl-acyl-carrierprotein- <=> Acetoacetyl-ACP + CO2 + ACP  (cytosol)
   Genes: bang:BBAG_0159

6. (3R)-3-Hydroxybutanoyl-[acyl-carrier protein]:NADP+ oxidoreductase, EC 1.1.1.100, 2.3.1.85, 2.3.1.86
   (R)-3-Hydroxybutanoyl-[acyl-carrier protein] + NADP <=> NADPH + Acetoacetyl-ACP  (cytosol)
   Genes: bang:BBAG_0159

7. 3-Oxoacyl-[Acyl-Carrier-Protein] Synthase Homolog, EC 2.3.1.-, 2.3.1.179, 2.3.1.41
   hexadecanoyl-acp + H+ + Malonyl-acyl-carrierprotein- <=> 3-Oxostearoyl-[acp] + CO2 + ACP  (cytosol)
   Genes: bang:BBAG_0159

8. Beta-Ketoacyl-Acp Synthetase, EC 2.3.1.179, 2.3.1.180, 2.3.1.41
   Dodecanoyl-ACP + Malonyl-acyl-carrierprotein- <=> CO2 + 3-oxotetradecanoyl-acp + ACP  (cytosol)
   Genes: bang:BBAG_0159

9. 3-Oxo-Meristoyl-[Acyl-Carrier Protein] Reductase, EC 1.1.1.100, 2.3.1.85, 2.3.1.86
   HMA + NADP <=> 3-oxotetradecanoyl-acp + NADPH  (cytosol)
   Genes: bang:BBAG_0159

10. FabD, EC 2.3.1.39, 2.3.1.85, 2.3.1.86
   Malonyl-CoA + H+ + ACP <=> CoA + Malonyl-acyl-carrierprotein-  (cytosol)
   Genes: bang:BBAG_0159

11. 3-oxo-decanoyl-[acyl-carrier protein] synthase, EC 2.3.1.179, 2.3.1.180, 2.3.1.41
   Octanoyl-ACP + Malonyl-acyl-carrierprotein- <=> 3-oxodecanoyl-acp + CO2 + ACP  (cytosol)
   Genes: bang:BBAG_0159

12. (3R)-3-Hydroxydecanoyl-[acyl-carrier-protein]:NADP+ oxidoreductase, EC 1.1.1.100, 2.3.1.85, 2.3.1.86
   (R)-3-Hydroxydecanoyl-[acyl-carrier protein] + NADP <=> NADPH + H+ + 3-oxodecanoyl-acp  (cytosol)
   Genes: bang:BBAG_0159

13. 3-oxoacyl-[acyl-carrier-protein] synthase III, beta-ketoacyl-ACP synthase III / 3-ketoacyl-acyl carrier protein synthase III (KAS III), EC 2.3.1.179, 2.3.1.180, 2.3.1.38
   Acetyl-CoA + ACP <=> CoA + Acetyl-ACP  (cytosol)
   Genes: bang:BBAG_0159

14. 3-oxo-hexanoyl-[acyl-carrier protein] synthase, EC 2.3.1.179, 2.3.1.180, 2.3.1.41
   Butyryl-ACP + Malonyl-acyl-carrierprotein- <=> 3-Oxohexanoyl-[acp] + CO2 + ACP  (cytosol)
   Genes: bang:BBAG_0159

15. 3-Hydroxyhexanoyl-[Acyl-Carrier Protein] Reductase, EC 1.1.1.100, 2.3.1.85, 2.3.1.86
   NADP + D-3-Hydroxyhexanoyl-[acp] <=> NADPH + 3-Oxohexanoyl-[acp]  (cytosol)
   Genes: bang:BBAG_0159

16. 3-oxo-octanoyl-[acyl-carrier protein] synthase, EC 2.3.1.179, 2.3.1.180, 2.3.1.41
   H+ + Hexanoyl-ACP + Malonyl-acyl-carrierprotein- <=> CO2 + 3-oxooctanoyl-acp + ACP  (cytosol)
   Genes: bang:BBAG_0159

17. (3R)-3-Hydroxyoctanoyl-[acyl-carrier-protein]:NADP+ oxidoreductase, EC 1.1.1.100, 2.3.1.85, 2.3.1.86
   (R)-3-Hydroxyoctanoyl-[acyl-carrier protein] + NADP <=> 3-oxooctanoyl-acp + NADPH + H+  (cytosol)
   Genes: bang:BBAG_0159

18. Trans Dodec-2-Enoyl-[Acp] Reductase, EC 1.3.1.9, 2.3.1.86
   Dodecanoyl-ACP + NAD <=> (2E)-Dodecenoyl-[acp] + NADH + 2 H+  (cytosol)
   Genes: bang:BBAG_0159

19. Fatty-Acid Synthase, EC 2.3.1.85, 2.3.1.86, 4.2.1.58
   D-3-Hydroxydodecanoyl-[acp] <=> H2O + (2E)-Dodecenoyl-[acp]  (cytosol)
   Genes: bang:BBAG_0159

20. 2enoyl-acp reductase (c10:0), EC 1.3.1.9, 2.3.1.86
   Decanoyl-ACP + NAD <=> (2E)-Decenoyl-[acp] + NADH + 2 H+  (cytosol)
   Genes: bang:BBAG_0159

21. Fatty-Acid Synthase, EC 2.3.1.85, 2.3.1.86, 4.2.1.58
   (R)-3-Hydroxydecanoyl-[acyl-carrier protein] <=> H2O + H+ + (2E)-Decenoyl-[acp]  (cytosol)
   Genes: bang:BBAG_0159

22. Fatty-Acid Synthase, EC 2.3.1.85, 2.3.1.86, 4.2.1.58
   (R)-3-Hydroxyoctanoyl-[acyl-carrier protein] <=> (2E)-Octenoyl-[acp] + H2O  (cytosol)
   Genes: bang:BBAG_0159

23. Trans Oct-2-Enoyl-[Acp] Reductase, EC 1.3.1.9, 2.3.1.86
   Octanoyl-ACP + NAD <=> NADH + H+ + (2E)-Octenoyl-[acp]  (cytosol)
   Genes: bang:BBAG_0159

24. Fatty-Acid Synthase, EC 2.3.1.85, 2.3.1.86, 4.2.1.59
   HMA <=> (2E)-Tetradecenoyl-[acp] + H2O  (cytosol)
   Genes: bang:BBAG_0159

25. C-acyltransferase(decarboxylating, oxoacyl- and enoyl-reducing), EC 1.3.1.9, 2.3.1.86
   NAD + Myristoyl-ACP <=> NADH + 2 H+ + (2E)-Tetradecenoyl-[acp]  (cytosol)
   Genes: bang:BBAG_0159

26. 2enoyl-acp reductase (c16:0), EC 1.3.1.9, 2.3.1.86
   NAD + hexadecanoyl-acp <=> (2E)-Hexadecenoyl-[acp] + NADH + H+  (cytosol)
   Genes: bang:BBAG_0159

27. Fatty-Acid Synthase, EC 2.3.1.85, 2.3.1.86, 4.2.1.61
   2 H+ + R-3-hydroxypalmitoyl-acyl-carrierprotein- <=> H2O + (2E)-Hexadecenoyl-[acp]  (cytosol)
   Genes: bang:BBAG_0159

28. Trans Hex-2-Enoyl-[Acp]-Reductase, EC 1.3.1.9, 2.3.1.86
   Hexanoyl-ACP + NAD <=> (2E)-Hexenoyl-[acp] + NADH + H+  (cytosol)
   Genes: bang:BBAG_0159

29. Fatty-Acid Synthase, EC 2.3.1.85, 2.3.1.86, 4.2.1.58
   D-3-Hydroxyhexanoyl-[acp] <=> H2O + (2E)-Hexenoyl-[acp]  (cytosol)
   Genes: bang:BBAG_0159

30. 2enoyl-acp reductase (c4:0), EC 1.3.1.9, 2.3.1.86
   Butyryl-ACP + NAD <=> But-2-enoyl-[acyl-carrier protein] + NADH + 2 H+  (cytosol)
   Genes: bang:BBAG_0159

31. Crotonoyl-[Acyl-Carrier-Protein] Hydratase, EC 4.2.1.58
   (R)-3-Hydroxybutanoyl-[acyl-carrier protein] <=> H2O + But-2-enoyl-[acyl-carrier protein]  (cytosol)
   Genes: bang:BBAG_0159

32. Acyl-Coenzyme A Ligase, EC 6.2.1.3
   Palmitate + ATP + CoA => Palmitoyl-CoA + PPi + AMP + H+  (cytosol)
   Genes: pdo:PSDT_0775 or tcu:Tcur_2088 or sij:SCIP_0629 or btp:D805_1107

33. ACCOACr, EC 6.4.1.2
   ATP + Acetyl-CoA + H2CO3 => ADP + Phosphate + H+ + Malonyl-CoA  (cytosol)
   Genes: bado:BBMN23_0282

Subsystem: Fatty acid biosynthesis